A KEGG organism pathway
Organism: Lacrimispora xylanolytica (Prokaryotes > Bacteria > Clostridia > Lacrimispora) (part 2 of 5)
Derived from the reference map by orthology, which does not show that the pathway is active here.

## Reaction sequence 17
2. alpha-Isopropylmalate => (2R,3S)-3-Isopropylmalate. alpha-Isopropylmalate <=> 2-Isopropylmaleate + H2O (R03968, EC 4.2.1.33). Catalysed by 3-isopropylmalate/(R)-2-methylmalate dehydratase large subunit: leuC (OW255_09910); 3-isopropylmalate/(R)-2-methylmalate dehydratase small subunit: leuD (OW255_09915). Then: (2R,3S)-3-Isopropylmalate <=> 2-Isopropylmaleate + H2O (R04001, EC 4.2.1.33). Catalysed by 3-isopropylmalate/(R)-2-methylmalate dehydratase large subunit: leuC; 3-isopropylmalate/(R)-2-methylmalate dehydratase small subunit: leuD.
3. (2R,3S)-3-Isopropylmalate <=> 4-Methyl-2-oxopentanoate. (2R,3S)-3-Isopropylmalate + NAD+ <=> (2S)-2-Isopropyl-3-oxosuccinate + NADH + H+ (R04426, EC 1.1.1.85). Catalysed by 3-isopropylmalate dehydrogenase: leuB (OW255_17785). Then: 4-Methyl-2-oxopentanoate + CO2 <=> (2S)-2-Isopropyl-3-oxosuccinate (R01652). Non-enzymatic.

## Reaction sequence 18
1. D-Glucose 1-phosphate <=> dTDP-glucose. dTTP + D-Glucose 1-phosphate <=> Diphosphate + dTDP-glucose (R02328, EC 2.7.7.24). Catalysed by glucose-1-phosphate thymidylyltransferase: OW255_07020, rfbA (OW255_18775).
2. dTDP-glucose <=> dTDP-4-oxo-6-deoxy-D-glucose. dTDP-glucose <=> dTDP-4-oxo-6-deoxy-D-glucose + H2O (R06513, EC 4.2.1.46). Catalysed by dTDP-glucose 4,6-dehydratase: rfbB (OW255_07110), rfbB (OW255_18770).
3. dTDP-4-oxo-6-deoxy-D-glucose <=> dTDP-4-dehydro-beta-L-rhamnose (R06514, EC 5.1.3.13). Catalysed by dTDP-4-dehydrorhamnose 3,5-epimerase: rfbC (OW255_03100).
4. dTDP-4-dehydro-beta-L-rhamnose <=> dTDP-L-rhamnose. dTDP-L-rhamnose + NADP+ <=> dTDP-4-dehydro-beta-L-rhamnose + NADPH + H+ (R02777, EC 1.1.1.133). Catalysed by dTDP-4-dehydrorhamnose reductase: rfbD (OW255_18765).

## Reaction sequence 19
1. 5-(2-Hydroxyethyl)-4-methylthiazole <=> 4-Methyl-5-(2-phosphooxyethyl)thiazole. ATP + 5-(2-Hydroxyethyl)-4-methylthiazole <=> ADP + 4-Methyl-5-(2-phosphooxyethyl)thiazole (R04448, EC 2.7.1.50). Catalysed by hydroxyethylthiazole kinase: thiM (OW255_03875).
2. New starting compound: 4-Amino-5-hydroxymethyl-2-methylpyrimidine <=> 4-Amino-2-methyl-5-(phosphooxymethyl)pyrimidine. ATP + 4-Amino-5-hydroxymethyl-2-methylpyrimidine <=> ADP + 4-Amino-2-methyl-5-(phosphooxymethyl)pyrimidine (R03471, EC 2.7.1.49). Catalysed by hydroxymethylpyrimidine/phosphomethylpyrimidine kinase: thiD (OW255_03865).
3. 4-Amino-2-methyl-5-(phosphooxymethyl)pyrimidine <=> 4-Amino-5-hydroxymethyl-2-methylpyrimidine diphosphate. ATP + 4-Amino-2-methyl-5-(phosphooxymethyl)pyrimidine <=> ADP + 4-Amino-5-hydroxymethyl-2-methylpyrimidine diphosphate (R04509, EC 2.7.4.7). Catalysed by hydroxymethylpyrimidine/phosphomethylpyrimidine kinase: thiD.
4. 4-Amino-5-hydroxymethyl-2-methylpyrimidine diphosphate + 4-Methyl-5-(2-phosphooxyethyl)thiazole <=> Thiamin monophosphate. 4-Amino-5-hydroxymethyl-2-methylpyrimidine diphosphate + 4-Methyl-5-(2-phosphooxyethyl)thiazole <=> Diphosphate + Thiamin monophosphate (R03223, EC 2.5.1.3). Catalysed by thiamine-phosphate pyrophosphorylase: thiE (OW255_03870).

## Reaction sequence 20
1. Dimethylallyl diphosphate + Isopentenyl diphosphate <=> Geranyl diphosphate. Dimethylallyl diphosphate + Isopentenyl diphosphate <=> Diphosphate + Geranyl diphosphate (R01658, EC 2.5.1.1). Catalysed by geranylgeranyl diphosphate synthase, type II: OW255_16195.
2. Geranyl diphosphate + Isopentenyl diphosphate <=> trans,trans-Farnesyl diphosphate. Geranyl diphosphate + Isopentenyl diphosphate <=> Diphosphate + trans,trans-Farnesyl diphosphate (R02003, EC 2.5.1.10). Catalysed by geranylgeranyl diphosphate synthase, type II: OW255_16195.
3. trans,trans-Farnesyl diphosphate + Isopentenyl diphosphate <=> Geranylgeranyl diphosphate. trans,trans-Farnesyl diphosphate + Isopentenyl diphosphate <=> Diphosphate + Geranylgeranyl diphosphate (R02061, EC 2.5.1.29). Catalysed by geranylgeranyl diphosphate synthase, type II: OW255_16195.

## Reaction sequence 21
1. L-Glutamate <=> L-Glutamyl 5-phosphate. ATP + L-Glutamate <=> ADP + L-Glutamyl 5-phosphate (R00239, EC 2.7.2.11). Catalysed by glutamate 5-kinase: proB (OW255_10615).
2. L-Glutamyl 5-phosphate <=> L-Glutamate 5-semialdehyde. L-Glutamate 5-semialdehyde + Orthophosphate + NADP+ <=> L-Glutamyl 5-phosphate + NADPH + H+ (R03313, EC 1.2.1.41). Catalysed by glutamate-5-semialdehyde dehydrogenase: OW255_10630.
3. L-Glutamate 5-semialdehyde <=> (S)-1-Pyrroline-5-carboxylate. L-Glutamate 5-semialdehyde <=> (S)-1-Pyrroline-5-carboxylate + H2O (R03314). Non-enzymatic.
4. (S)-1-Pyrroline-5-carboxylate <=> L-Proline. L-Proline + NADP+ <=> (S)-1-Pyrroline-5-carboxylate + NADPH + H+ (R01251, EC 1.5.1.2). Catalysed by pyrroline-5-carboxylate reductase: proC (OW255_03925).

## Reaction sequence 22 (genes listed for only part of it)
1. D-Galactose <=> alpha-D-Galactose (R10619, EC 5.1.3.3). Catalysed by aldose 1-epimerase: OW255_11705.
2. alpha-D-Galactose <=> alpha-D-Galactose 1-phosphate. Reaction R01092. No gene is listed for this step.
3. alpha-D-Galactose 1-phosphate + UDP-glucose <=> UDP-alpha-D-galactose + D-Glucose 1-phosphate. UDP-glucose + alpha-D-Galactose 1-phosphate <=> D-Glucose 1-phosphate + UDP-alpha-D-galactose (R00955, EC 2.7.7.12). Catalysed by UDPglucose--hexose-1-phosphate uridylyltransferase: galT (OW255_10265).
4. UDP-alpha-D-galactose <=> UDP-glucose. UDP-glucose <=> UDP-alpha-D-galactose (R00291, EC 5.1.3.2). Catalysed by UDP-glucose 4-epimerase: galE (OW255_11920).

## Reaction sequence 23
1. Carbamoyl phosphate + L-Ornithine <=> L-Citrulline. Carbamoyl phosphate + L-Ornithine <=> Orthophosphate + L-Citrulline (R01398, EC 2.1.3.3). Catalysed by ornithine carbamoyltransferase: argF (OW255_08560).
2. L-Citrulline + L-Aspartate <=> N-(L-Arginino)succinate. ATP + L-Citrulline + L-Aspartate <=> AMP + Diphosphate + N-(L-Arginino)succinate (R01954, EC 6.3.4.5). Catalysed by argininosuccinate synthase: OW255_16490.
3. N-(L-Arginino)succinate <=> L-Arginine + Fumarate. N-(L-Arginino)succinate <=> Fumarate + L-Arginine (R01086, EC 4.3.2.1). Catalysed by argininosuccinate lyase: argH (OW255_04700).

## Reaction sequence 24 (genes listed for only part of it)
1. D-Glucose 1-phosphate <=> UDP-glucose. Reaction R00289. No gene is listed for this step.
2. UDP-glucose <=> Amylose. Reaction R00292. No gene is listed for this step.
3. From the substrate of step 1: D-Glucose 1-phosphate <=> ADP-glucose. ATP + D-Glucose 1-phosphate <=> Diphosphate + ADP-glucose (R00948, EC 2.7.7.27). Catalysed by glucose-1-phosphate adenylyltransferase: glgD (OW255_20280), OW255_20285.
4. ADP-glucose <=> Amylose. ADP-glucose + Amylose <=> ADP + Amylose (R02421, EC 2.4.1.21). Catalysed by starch synthase: glgA (OW255_16155).
5. Amylose <=> Starch (R02110, EC 2.4.1.18). Catalysed by 1,4-alpha-glucan branching enzyme: glgB (OW255_20255).

## Reaction sequence 25
1. L-Serine <=> O-Acetyl-L-serine. L-Serine + Acetyl-CoA <=> O-Acetyl-L-serine + CoA (R00586, EC 2.3.1.30). Catalysed by serine O-acetyltransferase: cysE (OW255_18870).
2. O-Acetyl-L-serine + Hydrogen sulfide <=> L-Cysteine. O-Acetyl-L-serine + Hydrogen sulfide <=> L-Cysteine + Acetate (R00897, EC 2.5.1.47). Catalysed by cysteine synthase: cysK (OW255_06160), cysK (OW255_08295), cysK (OW255_09715), OW255_09875.

## Reaction sequence 26
1. Acetyl-CoA <=> Acetyl phosphate. Acetyl-CoA + Orthophosphate <=> CoA + Acetyl phosphate (R00230, EC 2.3.1.8). Catalysed by phosphate acetyltransferase: pta (OW255_00025); putative phosphotransacetylase: OW255_01225, OW255_11565.
2. Acetyl phosphate <=> Acetate. ATP + Acetate <=> ADP + Acetyl phosphate (R00315, EC 2.7.2.1). Catalysed by acetate kinase: OW255_01155, OW255_11560.

## Reaction sequence 27 (genes listed for only part of it)
1. 5-Phospho-alpha-D-ribose 1-diphosphate + L-Glutamine <=> 5-Phosphoribosylamine. 5-Phosphoribosylamine + Diphosphate + L-Glutamate <=> L-Glutamine + 5-Phospho-alpha-D-ribose 1-diphosphate + H2O (R01072, EC 2.4.2.14). Catalysed by amidophosphoribosyltransferase: purF (OW255_12940).
2. 5-Phosphoribosylamine <=> 5'-Phosphoribosylglycinamide. ATP + 5-Phosphoribosylamine + Glycine <=> ADP + Orthophosphate + 5'-Phosphoribosylglycinamide (R04144, EC 6.3.4.13). Catalysed by phosphoribosylamine---glycine ligase: purD (OW255_12755).
3. 5'-Phosphoribosylglycinamide <=> 5'-Phosphoribosyl-N-formylglycinamide. 10-Formyltetrahydrofolate + 5'-Phosphoribosylglycinamide <=> Tetrahydrofolate + 5'-Phosphoribosyl-N-formylglycinamide (R04325, EC 2.1.2.2). Catalysed by phosphoribosylglycinamide formyltransferase 1: purN (OW255_12760).
4. 5'-Phosphoribosyl-N-formylglycinamide <=> 2-(Formamido)-N1-(5'-phosphoribosyl)acetamidine. ATP + 5'-Phosphoribosyl-N-formylglycinamide + L-Glutamine + H2O <=> ADP + Orthophosphate + 2-(Formamido)-N1-(5'-phosphoribosyl)acetamidine + L-Glutamate (R04463, EC 6.3.5.3). Catalysed by phosphoribosylformylglycinamidine synthase: OW255_14035.
5. 2-(Formamido)-N1-(5'-phosphoribosyl)acetamidine <=> Aminoimidazole ribotide. ATP + 2-(Formamido)-N1-(5'-phosphoribosyl)acetamidine <=> ADP + Orthophosphate + Aminoimidazole ribotide (R04208, EC 6.3.3.1). Catalysed by phosphoribosylformylglycinamidine cyclo-ligase: purM (OW255_12765).
6. Aminoimidazole ribotide <=> 5-Carboxyamino-1-(5-phospho-D-ribosyl)imidazole. Reaction R07404. No gene is listed for this step.
7. 5-Carboxyamino-1-(5-phospho-D-ribosyl)imidazole <=> 1-(5-Phospho-D-ribosyl)-5-amino-4-imidazolecarboxylate (R07405, EC 5.4.99.18). Catalysed by 5-(carboxyamino)imidazole ribonucleotide mutase: purE (OW255_12770).
8. 1-(5-Phospho-D-ribosyl)-5-amino-4-imidazolecarboxylate <=> 1-(5'-Phosphoribosyl)-5-amino-4-(N-succinocarboxamide)-imidazole. ATP + 1-(5-Phospho-D-ribosyl)-5-amino-4-imidazolecarboxylate + L-Aspartate <=> ADP + Orthophosphate + 1-(5'-Phosphoribosyl)-5-amino-4-(N-succinocarboxamide)-imidazole (R04591, EC 6.3.2.6). Catalysed by phosphoribosylaminoimidazole-succinocarboxamide synthase: OW255_12945.
9. 1-(5'-Phosphoribosyl)-5-amino-4-(N-succinocarboxamide)-imidazole <=> 1-(5'-Phosphoribosyl)-5-amino-4-imidazolecarboxamide. 1-(5'-Phosphoribosyl)-5-amino-4-(N-succinocarboxamide)-imidazole <=> Fumarate + 1-(5'-Phosphoribosyl)-5-amino-4-imidazolecarboxamide (R04559, EC 4.3.2.2). Catalysed by adenylosuccinate lyase: purB (OW255_12935).
10. 1-(5'-Phosphoribosyl)-5-amino-4-imidazolecarboxamide <=> 1-(5'-Phosphoribosyl)-5-formamido-4-imidazolecarboxamide. 10-Formyltetrahydrofolate + 1-(5'-Phosphoribosyl)-5-amino-4-imidazolecarboxamide <=> Tetrahydrofolate + 1-(5'-Phosphoribosyl)-5-formamido-4-imidazolecarboxamide (R04560, EC 2.1.2.3). Catalysed by phosphoribosylaminoimidazolecarboxamide formyltransferase / IMP cyclohydrolase: OW255_10080.
11. 1-(5'-Phosphoribosyl)-5-formamido-4-imidazolecarboxamide <=> IMP. IMP + H2O <=> 1-(5'-Phosphoribosyl)-5-formamido-4-imidazolecarboxamide (R01127, EC 3.5.4.10). Catalysed by phosphoribosylaminoimidazolecarboxamide formyltransferase / IMP cyclohydrolase: OW255_10080.

## Reaction sequence 28 (genes listed for only part of it)
1. Acetyl-CoA + Oxaloacetate <=> Citrate. Reaction R00351 (OW255_10300), as in step 1 of reaction sequence 8.
2. Citrate <=> Isocitrate. Reaction R01325 (OW255_05640, OW255_10295, OW255_15405, OW255_17800), as in step 2 of reaction sequence 8. Then: Reaction R01900 (OW255_05640, OW255_10295, OW255_15405, OW255_17800), as in step 2 of reaction sequence 8. Alternatively: Reaction R01324 (OW255_05640, OW255_10295, OW255_15405, OW255_17800), as in step 2 of reaction sequence 8.
3. Isocitrate <=> 2-Oxoglutarate. Reaction R01899 (OW255_17050), as in step 3 of reaction sequence 8. Then: Reaction R00268 (OW255_17050), as in step 3 of reaction sequence 8. Alternatively: Reaction R00267 (OW255_17050), as in step 3 of reaction sequence 8.
4. 2-Oxoglutarate + Enzyme N6-(lipoyl)lysine => [Dihydrolipoyllysine-residue succinyltransferase] S-succinyldihydrolipoyllysine. Reaction R00621 then R03316 or R01700. No gene is listed for this step.
5. [Dihydrolipoyllysine-residue succinyltransferase] S-succinyldihydrolipoyllysine => Succinyl-CoA + Enzyme N6-(dihydrolipoyl)lysine. Reaction R02570. No gene is listed for this step.
6. Enzyme N6-(dihydrolipoyl)lysine <=> Enzyme N6-(lipoyl)lysine. Reaction R07618. No gene is listed for this step.
Alternative to steps 4-5: 2-Oxoglutarate <=> Succinyl-CoA. 2 Reduced ferredoxin + Succinyl-CoA + CO2 + 2 H+ <=> 2 Oxidized ferredoxin + 2-Oxoglutarate + CoA (R01197, EC 1.2.7.11, 1.2.7.3). Catalysed by 2-oxoglutarate/2-oxoacid ferredoxin oxidoreductase subunit alpha: OW255_13205; 2-oxoglutarate/2-oxoacid ferredoxin oxidoreductase subunit beta: OW255_13200.
7. Succinyl-CoA <=> Succinate. Reaction R00405 or R00432 or R00727 or R10343. No gene is listed for this step.
8. Succinate <=> Fumarate. Reaction R02164. No gene is listed for this step.
9. Fumarate <=> (S)-Malate. (S)-Malate <=> Fumarate + H2O (R01082, EC 4.2.1.2). Catalysed by fumarate hydratase subunit alpha: OW255_20785; fumarate hydratase subunit beta: OW255_20780.
10. (S)-Malate <=> Oxaloacetate. Reaction R00342 or R00361. No gene is listed for this step.

## Reaction sequence 29 (genes listed for only part of it)
1. 5-Phospho-alpha-D-ribose 1-diphosphate <=> 1-(5-Phospho-D-ribosyl)-ATP. 1-(5-Phospho-D-ribosyl)-ATP + Diphosphate <=> ATP + 5-Phospho-alpha-D-ribose 1-diphosphate (R01071, EC 2.4.2.17). Catalysed by ATP phosphoribosyltransferase: hisG (OW255_11195); ATP phosphoribosyltransferase regulatory subunit: hisZ (OW255_11200).
2. 1-(5-Phospho-D-ribosyl)-ATP <=> Phosphoribosyl-AMP. Reaction R04035. No gene is listed for this step.
3. Phosphoribosyl-AMP <=> 5-(5-Phospho-D-ribosylaminoformimino)-1-(5-phosphoribosyl)-imidazole-4-carboxamide. Reaction R04037. No gene is listed for this step.
4. 5-(5-Phospho-D-ribosylaminoformimino)-1-(5-phosphoribosyl)-imidazole-4-carboxamide <=> N-(5'-Phospho-D-1'-ribulosylformimino)-5-amino-1-(5''-phospho-D-ribosyl)-4-imidazolecarboxamide (R04640, EC 5.3.1.16). Catalysed by phosphoribosylformimino-5-aminoimidazole carboxamide ribotide isomerase: hisA (OW255_11180).
5. N-(5'-Phospho-D-1'-ribulosylformimino)-5-amino-1-(5''-phospho-D-ribosyl)-4-imidazolecarboxamide <=> D-erythro-1-(Imidazol-4-yl)glycerol 3-phosphate. N-(5'-Phospho-D-1'-ribulosylformimino)-5-amino-1-(5''-phospho-D-ribosyl)-4-imidazolecarboxamide + L-Glutamine <=> D-erythro-1-(Imidazol-4-yl)glycerol 3-phosphate + 1-(5'-Phosphoribosyl)-5-amino-4-imidazolecarboxamide + L-Glutamate (R04558, EC 4.3.2.10). Catalysed by imidazole glycerol-phosphate synthase subunit HisF: hisF (OW255_17305); imidazole glycerol-phosphate synthase subunit HisH: hisH (OW255_17310).
6. D-erythro-1-(Imidazol-4-yl)glycerol 3-phosphate <=> 3-(Imidazol-4-yl)-2-oxopropyl phosphate. D-erythro-1-(Imidazol-4-yl)glycerol 3-phosphate <=> 3-(Imidazol-4-yl)-2-oxopropyl phosphate + H2O (R03457, EC 4.2.1.19). Catalysed by imidazoleglycerol-phosphate dehydratase: hisB (OW255_11185).
7. 3-(Imidazol-4-yl)-2-oxopropyl phosphate <=> L-Histidinol phosphate. L-Histidinol phosphate + 2-Oxoglutarate <=> 3-(Imidazol-4-yl)-2-oxopropyl phosphate + L-Glutamate (R03243, EC 2.6.1.9). Catalysed by histidinol-phosphate aminotransferase: hisC (OW255_14475).
8. L-Histidinol phosphate <=> L-Histidinol. L-Histidinol phosphate + H2O <=> L-Histidinol + Orthophosphate (R03013, EC 3.1.3.15). Catalysed by histidinol-phosphatase (PHP family): OW255_16570.
9. L-Histidinol <=> L-Histidinal. L-Histidinol + NAD+ <=> L-Histidinal + NADH + H+ (R03012, EC 1.1.1.23). Catalysed by histidinol dehydrogenase: hisD (OW255_11190).
10. L-Histidinal <=> L-Histidine. L-Histidinal + H2O + NAD+ <=> L-Histidine + NADH + H+ (R01163, EC 1.1.1.23). Catalysed by histidinol dehydrogenase: hisD.

## Reaction sequence 30 (genes listed for only part of it)
1. beta-D-Glucose 6-phosphate <=> D-Glucono-1,5-lactone 6-phosphate. Reaction R02736 or R10907. No gene is listed for this step.
2. D-Glucono-1,5-lactone 6-phosphate <=> 6-Phospho-D-gluconate. D-Glucono-1,5-lactone 6-phosphate + H2O <=> 6-Phospho-D-gluconate (R02035, EC 3.1.1.31). Catalysed by 6-phosphogluconolactonase: OW255_02870.
3. 6-Phospho-D-gluconate <=> D-Ribulose 5-phosphate. Reaction R01528 or R10221. No gene is listed for this step.
4. D-Ribulose 5-phosphate <=> D-Xylulose 5-phosphate. Reaction R01529 (rpe), as in step 4 of reaction sequence 14.
5. From the product of step 3: D-Ribulose 5-phosphate <=> D-Ribose 5-phosphate. Reaction R01056 (rpiB), as in step 5 of reaction sequence 14.
6. D-Ribose 5-phosphate + D-Xylulose 5-phosphate <=> Sedoheptulose 7-phosphate + D-Glyceraldehyde 3-phosphate. Reaction R01641 (OW255_05090, OW255_05095, OW255_19235, OW255_19240, tkt), as in step 3 of reaction sequence 14.
7. Sedoheptulose 7-phosphate + D-Glyceraldehyde 3-phosphate <=> D-Erythrose 4-phosphate + D-Fructose 6-phosphate. Reaction R08575 (fsa), as in step 2 of reaction sequence 14.
8. D-Erythrose 4-phosphate + D-Xylulose 5-phosphate <=> D-Fructose 6-phosphate + D-Glyceraldehyde 3-phosphate. Reaction R01067 (OW255_05090, OW255_05095, OW255_19235, OW255_19240, tkt), as in step 1 of reaction sequence 14.
9. D-Fructose 6-phosphate <=> alpha-D-Glucose 6-phosphate. Reaction R13199 (OW255_20500), as in step 2 of reaction sequence 3.
10. alpha-D-Glucose 6-phosphate <=> beta-D-Glucose 6-phosphate (R02739, EC 5.3.1.9). Catalysed by glucose-6-phosphate isomerase: OW255_20500.

## Reaction sequence 31 (genes listed for only part of it)
1. Cob(II)yrinate a,c diamide <=> Adenosyl cobyrinate a,c diamide. 2 ATP + 2 Cob(II)yrinate a,c diamide + [Reduced NADPH---hemoprotein reductase] <=> 2 Triphosphate + 2 Adenosyl cobyrinate a,c diamide + [Oxidized NADPH---hemoprotein reductase] (R12184, EC 2.5.1.17). Catalysed by cob(I)alamin adenosyltransferase: OW255_14245.
2. Adenosyl cobyrinate a,c diamide <=> Adenosyl cobyrinate hexaamide. Adenosyl cobyrinate a,c diamide + 4 L-Glutamine + 4 ATP + 4 H2O <=> Adenosyl cobyrinate hexaamide + 4 L-Glutamate + 4 Orthophosphate + 4 ADP (R05225, EC 6.3.5.10). Catalysed by adenosylcobyric acid synthase: OW255_09000.
3. Adenosyl cobyrinate hexaamide <=> Adenosyl cobinamide. ATP + Adenosyl cobyrinate hexaamide + (R)-1-Aminopropan-2-ol <=> ADP + Orthophosphate + Adenosyl cobinamide (R07302, EC 6.3.1.10). Catalysed by adenosylcobinamide-phosphate synthase: cbiB (OW255_08990).
4. Adenosyl cobinamide <=> Adenosyl cobinamide phosphate. Adenosyl cobinamide + ATP <=> Adenosyl cobinamide phosphate + ADP (R05221, EC 2.7.1.156). Catalysed by adenosylcobinamide kinase / adenosylcobinamide-phosphate guanylyltransferase: OW255_08960. Alternatively: Adenosyl cobinamide + GTP <=> Adenosyl cobinamide phosphate + GDP (R06558, EC 2.7.1.156). Catalysed by adenosylcobinamide kinase / adenosylcobinamide-phosphate guanylyltransferase: OW255_08960.
Alternative to steps 3-4: Adenosyl cobyrinate hexaamide <=> Adenosyl cobinamide phosphate. Adenosyl cobyrinate hexaamide + D-1-Aminopropan-2-ol O-phosphate + ATP <=> Adenosyl cobinamide phosphate + ADP + Orthophosphate (R06529, EC 6.3.1.10). Catalysed by adenosylcobinamide-phosphate synthase: cbiB.
5. Adenosyl cobinamide phosphate <=> Adenosine-GDP-cobinamide. Adenosyl cobinamide phosphate + GTP <=> Adenosine-GDP-cobinamide + Diphosphate (R05222, EC 2.7.7.62). Catalysed by adenosylcobinamide kinase / adenosylcobinamide-phosphate guanylyltransferase: OW255_08960.
6. New starting compound: Dimethylbenzimidazole <=> N1-(5-Phospho-alpha-D-ribosyl)-5,6-dimethylbenzimidazole. Nicotinate D-ribonucleotide + Dimethylbenzimidazole <=> Nicotinate + N1-(5-Phospho-alpha-D-ribosyl)-5,6-dimethylbenzimidazole + H+ (R04148, EC 2.4.2.21). Catalysed by nicotinate-nucleotide--dimethylbenzimidazole phosphoribosyltransferase: cobT (OW255_08955).
7. N1-(5-Phospho-alpha-D-ribosyl)-5,6-dimethylbenzimidazole <=> alpha-Ribazole. Reaction R04594. No gene is listed for this step.
8. Adenosine-GDP-cobinamide + alpha-Ribazole <=> Cobamide coenzyme. Reaction R05223. No gene is listed for this step.

## Reaction sequence 32 (genes listed for only part of it)
1. Phosphoenolpyruvate + D-Erythrose 4-phosphate <=> 2-Dehydro-3-deoxy-D-arabino-heptonate 7-phosphate. Phosphoenolpyruvate + D-Erythrose 4-phosphate + H2O <=> 2-Dehydro-3-deoxy-D-arabino-heptonate 7-phosphate + Orthophosphate (R01826, EC 2.5.1.54). Catalysed by 3-deoxy-7-phosphoheptulonate synthase: OW255_17290; 3-deoxy-7-phosphoheptulonate synthase: aroF (OW255_12475).
2. 2-Dehydro-3-deoxy-D-arabino-heptonate 7-phosphate <=> 3-Dehydroquinate. 2-Dehydro-3-deoxy-D-arabino-heptonate 7-phosphate <=> 3-Dehydroquinate + Orthophosphate (R03083, EC 4.2.3.4). Catalysed by 3-dehydroquinate synthase: aroB (OW255_10750).
3. 3-Dehydroquinate <=> 3-Dehydroshikimate. 3-Dehydroquinate <=> 3-Dehydroshikimate + H2O (R03084, EC 4.2.1.10). Catalysed by 3-dehydroquinate dehydratase II: aroQ (OW255_09235).
4. 3-Dehydroshikimate <=> Shikimate. Reaction R02413. No gene is listed for this step.
5. Shikimate <=> Shikimate 3-phosphate. ATP + Shikimate <=> ADP + Shikimate 3-phosphate (R02412, EC 2.7.1.71). Catalysed by shikimate kinase: OW255_20445.
6. Shikimate 3-phosphate <=> 5-O-(1-Carboxyvinyl)-3-phosphoshikimate. Phosphoenolpyruvate + Shikimate 3-phosphate <=> Orthophosphate + 5-O-(1-Carboxyvinyl)-3-phosphoshikimate (R03460, EC 2.5.1.19). Catalysed by 3-phosphoshikimate 1-carboxyvinyltransferase: aroA (OW255_12485).
7. 5-O-(1-Carboxyvinyl)-3-phosphoshikimate <=> Chorismate. 5-O-(1-Carboxyvinyl)-3-phosphoshikimate <=> Chorismate + Orthophosphate (R01714, EC 4.2.3.5). Catalysed by chorismate synthase: aroC (OW255_02875).

## Reaction sequence 33 (genes listed for only part of it)
1. GTP <=> 2,5-Diamino-6-(5-phospho-D-ribosylamino)pyrimidin-4(3H)-one. GTP + 4 H2O <=> Formate + 2,5-Diamino-6-(5-phospho-D-ribosylamino)pyrimidin-4(3H)-one + 2 Orthophosphate (R00425, EC 3.5.4.25). Catalysed by 3,4-dihydroxy 2-butanone 4-phosphate synthase / GTP cyclohydrolase II: OW255_12060.
2. 2,5-Diamino-6-(5-phospho-D-ribosylamino)pyrimidin-4(3H)-one <=> 5-Amino-6-(5'-phosphoribosylamino)uracil. 2,5-Diamino-6-(5-phospho-D-ribosylamino)pyrimidin-4(3H)-one + H2O <=> 5-Amino-6-(5'-phosphoribosylamino)uracil + Ammonia (R03459, EC 3.5.4.26). Catalysed by diaminohydroxyphosphoribosylaminopyrimidine deaminase / 5-amino-6-(5-phosphoribosylamino)uracil reductase: ribD (OW255_12070).
3. 5-Amino-6-(5'-phosphoribosylamino)uracil <=> 5-Amino-6-(5'-phospho-D-ribitylamino)uracil. 5-Amino-6-(5'-phospho-D-ribitylamino)uracil + NADP+ <=> 5-Amino-6-(5'-phosphoribosylamino)uracil + NADPH + H+ (R03458, EC 1.1.1.193). Catalysed by diaminohydroxyphosphoribosylaminopyrimidine deaminase / 5-amino-6-(5-phosphoribosylamino)uracil reductase: ribD.
4. 5-Amino-6-(5'-phospho-D-ribitylamino)uracil <=> 5-Amino-6-(1-D-ribitylamino)uracil. Reaction R07280. No gene is listed for this step.
5. New starting compound: D-Ribulose 5-phosphate <=> L-3,4-Dihydroxybutan-2-one 4-phosphate. D-Ribulose 5-phosphate <=> L-3,4-Dihydroxybutan-2-one 4-phosphate + Formate (R07281, EC 4.1.99.12). Catalysed by 3,4-dihydroxy 2-butanone 4-phosphate synthase / GTP cyclohydrolase II: OW255_12060.
6. 5-Amino-6-(1-D-ribitylamino)uracil + L-3,4-Dihydroxybutan-2-one 4-phosphate <=> 6,7-Dimethyl-8-(D-ribityl)lumazine. 5-Amino-6-(1-D-ribitylamino)uracil + L-3,4-Dihydroxybutan-2-one 4-phosphate <=> 6,7-Dimethyl-8-(D-ribityl)lumazine + 2 H2O + Orthophosphate (R04457, EC 2.5.1.78). Catalysed by 6,7-dimethyl-8-ribityllumazine synthase: ribE (OW255_12055).
7. 6,7-Dimethyl-8-(D-ribityl)lumazine <=> Riboflavin. 2 6,7-Dimethyl-8-(D-ribityl)lumazine <=> Riboflavin + 5-Amino-6-(1-D-ribitylamino)uracil (R00066, EC 2.5.1.9). Catalysed by riboflavin synthase: OW255_12065.
8. Riboflavin <=> FMN. Reaction R00549. No gene is listed for this step.
9. FMN <=> FAD. Reaction R00161. No gene is listed for this step.

## Reaction sequence 34
1. Uracil <=> 5,6-Dihydrouracil. 5,6-Dihydrouracil + NAD+ <=> Uracil + NADH + H+ (R00977, EC 1.3.1.1). Catalysed by dihydropyrimidine dehydrogenase (NAD+) subunit PreA: preA (OW255_09855).
2. 5,6-Dihydrouracil <=> 3-Ureidopropionate. 5,6-Dihydrouracil + H2O <=> 3-Ureidopropionate (R02269, EC 3.5.2.2). Catalysed by dihydropyrimidinase: hydA (OW255_09850).
3. 3-Ureidopropionate <=> beta-Alanine. 3-Ureidopropionate + H2O <=> beta-Alanine + CO2 + Ammonia (R00905, EC 3.5.1.6). Catalysed by beta-ureidopropionase / N-carbamoyl-L-amino-acid hydrolase: OW255_09860.
4. New starting compound: Thymine <=> (R)-5,6-Dihydrothymine. (R)-5,6-Dihydrothymine + NAD+ <=> Thymine + NADH + H+ (R11026, EC 1.3.1.1). Catalysed by dihydropyrimidine dehydrogenase (NAD+) subunit PreA: preA.
5. (R)-5,6-Dihydrothymine <=> (R)-3-Ureidoisobutyrate. (R)-5,6-Dihydrothymine + H2O <=> (R)-3-Ureidoisobutyrate (R03055, EC 3.5.2.2). Catalysed by dihydropyrimidinase: hydA.
6. (R)-3-Ureidoisobutyrate <=> (R)-3-Amino-2-methylpropanoate. (R)-3-Ureidoisobutyrate + H2O <=> (R)-3-Amino-2-methylpropanoate + CO2 + Ammonia (R04666, EC 3.5.1.6). Catalysed by beta-ureidopropionase / N-carbamoyl-L-amino-acid hydrolase: OW255_09860.

## Reaction sequence 35 (genes listed for only part of it)
1. Malonyl-[acyl-carrier protein] <=> Malonyl-[acp] methyl ester. Reaction R09543. No gene is listed for this step.
2. Malonyl-[acp] methyl ester <=> 3-Ketoglutaryl-[acp] methyl ester. Malonyl-[acp] methyl ester + Malonyl-[acyl-carrier protein] <=> 3-Ketoglutaryl-[acp] methyl ester + CO2 + Acyl-carrier protein (R10115, EC 2.3.1.179, 2.3.1.41). Catalysed by 3-oxoacyl-[acyl-carrier-protein] synthase I: OW255_06890; 3-oxoacyl-[acyl-carrier-protein] synthase II: OW255_07105, fabF.
3. 3-Ketoglutaryl-[acp] methyl ester <=> 3-Hydroxyglutaryl-[acp] methyl ester. 3-Ketoglutaryl-[acp] methyl ester + NADPH + H+ <=> 3-Hydroxyglutaryl-[acp] methyl ester + NADP+ (R10116, EC 1.1.1.100). Catalysed by 3-oxoacyl-[acyl-carrier protein] reductase: OW255_03370, fabG.
4. 3-Hydroxyglutaryl-[acp] methyl ester <=> Enoylglutaryl-[acp] methyl ester. 3-Hydroxyglutaryl-[acp] methyl ester <=> Enoylglutaryl-[acp] methyl ester + H2O (R10117, EC 4.2.1.59). Catalysed by 3-hydroxyacyl-[acyl-carrier-protein] dehydratase: fabZ.
5. Enoylglutaryl-[acp] methyl ester <=> Glutaryl-[acp] methyl ester. Reaction R10118. No gene is listed for this step.
6. Glutaryl-[acp] methyl ester <=> 3-Ketopimeloyl-[acp] methyl ester. Glutaryl-[acp] methyl ester + Malonyl-[acyl-carrier protein] <=> 3-Ketopimeloyl-[acp] methyl ester + CO2 + Acyl-carrier protein (R10119, EC 2.3.1.179, 2.3.1.41). Catalysed by 3-oxoacyl-[acyl-carrier-protein] synthase I: OW255_06890; 3-oxoacyl-[acyl-carrier-protein] synthase II: OW255_07105, fabF.
7. 3-Ketopimeloyl-[acp] methyl ester <=> 3-Hydroxypimeloyl-[acp] methyl ester. 3-Ketopimeloyl-[acp] methyl ester + NADPH + H+ <=> 3-Hydroxypimeloyl-[acp] methyl ester + NADP+ (R10120, EC 1.1.1.100). Catalysed by 3-oxoacyl-[acyl-carrier protein] reductase: OW255_03370, fabG.
8. 3-Hydroxypimeloyl-[acp] methyl ester <=> Enoylpimeloyl-[acp] methyl ester. 3-Hydroxypimeloyl-[acp] methyl ester <=> Enoylpimeloyl-[acp] methyl ester + H2O (R10121, EC 4.2.1.59). Catalysed by 3-hydroxyacyl-[acyl-carrier-protein] dehydratase: fabZ.
9. Enoylpimeloyl-[acp] methyl ester <=> Pimeloyl-[acyl-carrier protein] methyl ester. Reaction R10122. No gene is listed for this step.
10. Pimeloyl-[acyl-carrier protein] methyl ester <=> Pimeloyl-[acyl-carrier protein]. Reaction R09725. No gene is listed for this step.

## Reaction sequence 36 (genes listed for only part of it)
1. Sulfur-carrier protein <=> Adenylyl-[sulfur-carrier protein]. Reaction R07459. No gene is listed for this step.
2. Adenylyl-[sulfur-carrier protein] <=> Thiocarboxy-[sulfur-carrier protein]. [Enzyme]-S-sulfanylcysteine + Adenylyl-[sulfur-carrier protein] + Reduced acceptor <=> AMP + Thiocarboxy-[sulfur-carrier protein] + [Enzyme]-cysteine + Acceptor (R07461, EC 2.8.1.4). Catalysed by tRNA uracil 4-sulfurtransferase: thiI (OW255_04965).
3. New starting compound: L-Tyrosine <=> Iminoglycine. L-Tyrosine + S-Adenosyl-L-methionine + Reduced acceptor <=> Iminoglycine + 4-Cresol + 5'-Deoxyadenosine + L-Methionine + Acceptor (R10246, EC 4.1.99.19). Catalysed by 2-iminoacetate synthase: hydG (OW255_08970).
4. 1-Deoxy-D-xylulose 5-phosphate + Iminoglycine + Thiocarboxy-[sulfur-carrier protein] <=> 2-[(2R,5Z)-2-Carboxy-4-methylthiazol-5(2H)-ylidene]ethyl phosphate. Reaction R10247. No gene is listed for this step.
5. 2-[(2R,5Z)-2-Carboxy-4-methylthiazol-5(2H)-ylidene]ethyl phosphate <=> 2-(2-Carboxy-4-methylthiazol-5-yl)ethyl phosphate. Reaction R09977. No gene is listed for this step.
6. New starting compound: Aminoimidazole ribotide <=> 4-Amino-2-methyl-5-(phosphooxymethyl)pyrimidine. Aminoimidazole ribotide + S-Adenosyl-L-methionine <=> 4-Amino-2-methyl-5-(phosphooxymethyl)pyrimidine + 5'-Deoxyadenosine + L-Methionine + Formate + CO (R03472, EC 4.1.99.17). Catalysed by phosphomethylpyrimidine synthase: thiC (OW255_03885).
7. 4-Amino-2-methyl-5-(phosphooxymethyl)pyrimidine <=> 4-Amino-5-hydroxymethyl-2-methylpyrimidine diphosphate. Reaction R04509 (thiD), as in step 3 of reaction sequence 19.
8. 4-Amino-5-hydroxymethyl-2-methylpyrimidine diphosphate + 2-(2-Carboxy-4-methylthiazol-5-yl)ethyl phosphate <=> Thiamin monophosphate. 4-Amino-5-hydroxymethyl-2-methylpyrimidine diphosphate + 2-(2-Carboxy-4-methylthiazol-5-yl)ethyl phosphate <=> Thiamin monophosphate + Diphosphate + CO2 (R10712, EC 2.5.1.3). Catalysed by thiamine-phosphate pyrophosphorylase: thiE.
9. Thiamin monophosphate <=> Thiamin diphosphate. Reaction R00617. No gene is listed for this step.

## Reaction sequence 37 (genes listed for only part of it)
1. CO2 <=> CO. CO + H2O + 2 Oxidized ferredoxin <=> CO2 + 2 Reduced ferredoxin + 2 H+ (R07157, EC 1.2.7.4). Catalysed by anaerobic carbon-monoxide dehydrogenase iron sulfur subunit: OW255_01075; anaerobic carbon-monoxide dehydrogenase catalytic subunit: cooS (OW255_01080), cooS (OW255_13590).
2. From the substrate of step 1: CO2 <=> Formate. Reaction R00134 or R12754. No gene is listed for this step.
3. Formate + Tetrahydrofolate <=> 10-Formyltetrahydrofolate. Reaction R00943 (OW255_10315), as in step 4 of reaction sequence 16.
4. 10-Formyltetrahydrofolate <=> 5,10-Methenyltetrahydrofolate. Reaction R01655 (OW255_16445, OW255_16450), as in step 3 of reaction sequence 16.
5. 5,10-Methenyltetrahydrofolate <=> 5,10-Methylenetetrahydrofolate. Reaction R01220 (OW255_16445), as in step 2 of reaction sequence 16.
6. 5,10-Methylenetetrahydrofolate <=> 5-Methyltetrahydrofolate. 5-Methyltetrahydrofolate + NAD+ <=> 5,10-Methylenetetrahydrofolate + NADH + H+ (R07168, EC 1.5.1.54). Catalysed by methylenetetrahydrofolate reductase (NADH): metF (OW255_08710).
7. CO + 5-Methyltetrahydrofolate => Tetrahydrofolate + Acetyl-CoA. Reaction R02289 then R08433 or R10243. No gene is listed for this step.

## Reaction sequence 38 (genes listed for only part of it)
1. L-Glutamate <=> L-Glutamyl-tRNA(Glu). tRNA(Glu) + L-Glutamate + ATP <=> L-Glutamyl-tRNA(Glu) + Diphosphate + AMP (R05578, EC 6.1.1.17). Catalysed by glutamyl-tRNA synthetase: gltX (OW255_14255).
2. L-Glutamyl-tRNA(Glu) <=> (S)-4-Amino-5-oxopentanoate. Reaction R04109. No gene is listed for this step.
3. (S)-4-Amino-5-oxopentanoate <=> 5-Aminolevulinate. 5-Aminolevulinate <=> (S)-4-Amino-5-oxopentanoate (R02272, EC 5.4.3.8). Catalysed by glutamate-1-semialdehyde 2,1-aminomutase: hemL (OW255_15795).
4. 5-Aminolevulinate <=> Porphobilinogen. 2 5-Aminolevulinate <=> Porphobilinogen + 2 H2O (R00036, EC 4.2.1.24). Catalysed by porphobilinogen synthase: hemB (OW255_12395).
5. Porphobilinogen <=> Hydroxymethylbilane. 4 Porphobilinogen + H2O <=> Hydroxymethylbilane + 4 Ammonia (R00084, EC 2.5.1.61). Catalysed by hydroxymethylbilane synthase: hemC (OW255_15805).
6. Hydroxymethylbilane <=> Uroporphyrinogen III. Reaction R03165. No gene is listed for this step.
7. Uroporphyrinogen III <=> Coproporphyrinogen III. Reaction R03197. No gene is listed for this step.
8. Coproporphyrinogen III <=> Protoporphyrinogen IX. Reaction R03220 or R06895. No gene is listed for this step.
9. Protoporphyrinogen IX <=> Protoporphyrin. Protoporphyrinogen IX + 3 Quinone <=> Protoporphyrin + 3 Hydroquinone (R09489, EC 1.3.5.3). Catalysed by menaquinone-dependent protoporphyrinogen oxidase: OW255_07265.
10. Protoporphyrin <=> Heme. Reaction R00310. No gene is listed for this step.

## Reaction sequence 39 (genes listed for only part of it)
1. IMP <=> Xanthosine 5'-phosphate. IMP + NAD+ + H2O <=> Xanthosine 5'-phosphate + NADH + H+ (R01130, EC 1.1.1.205). Catalysed by IMP dehydrogenase: guaB (OW255_05740).
2. Xanthosine 5'-phosphate <=> GMP. ATP + Xanthosine 5'-phosphate + Ammonia <=> AMP + Diphosphate + GMP (R01230, EC 6.3.5.2). Catalysed by GMP synthase (glutamine-hydrolysing): OW255_13685, guaA (OW255_15150). Alternatively: ATP + Xanthosine 5'-phosphate + L-Glutamine + H2O <=> AMP + Diphosphate + GMP + L-Glutamate (R01231, EC 6.3.5.2). Catalysed by GMP synthase (glutamine-hydrolysing): OW255_13685, guaA.
3. GMP <=> GDP. ATP + GMP <=> ADP + GDP (R00332, EC 2.7.4.8). Catalysed by guanylate kinase: gmk (OW255_11345).
4. GDP <=> GTP. Reaction R00330. No gene is listed for this step.

## Reaction sequence 40
1. ADP <=> dADP. dADP + Thioredoxin disulfide + H2O <=> Thioredoxin + ADP (R02017, EC 1.17.4.1). Catalysed by ribonucleoside-diphosphate reductase alpha chain: OW255_12675; ribonucleoside-diphosphate reductase beta chain: OW255_12670.

This pathway is Metabolic pathways - Lacrimispora xylanolytica.
KEGG pathway lxa01100
